bin_151 (hariszaf/microbetag): Terpenoid backbone biosynthesis
Organism: an organism or community that the file does not name
4 reactions and 4 genes.
The model file names no subsystems; reactions are grouped by the subsystem or pathway that their identifiers have in BiGG, VMH, KEGG or MetaCyc, so a group may be only a fragment of its pathway.

- Geranylgeranyl diphosphate + Isopentenyl diphosphate → All trans Pentaprenyl diphosphate + Diphosphate in the cytosol. Geranylgeranyltranstransferase (EC 2.5.1.81), encoded by bin_151_peg_1918 or bin_151_peg_270. Rhea 25694, 25695; KEGG R07475; MetaNetX MNXR100137.
- Isopentenyl diphosphate + All trans Pentaprenyl diphosphate → All trans Hexaprenyl diphosphate + Diphosphate in the cytosol. Trans pentaprenyltranstransferase (EC 2.5.1.-), encoded by bin_151_peg_1918. Rhea 22632, 22633; KEGG R05613; MetaNetX MNXR103150.
- Hydroxymethylglutaryl CoA → Acetoacetate + Acetyl-CoA in the cytosol. Hydroxymethylglutaryl-CoA lyase (EC 4.1.3.4), encoded by bin_151_peg_2084. MetaNetX MNXR100662.
- 2-C-methyl-D-erythritol 2,4-cyclodiphosphate + Reduced ferredoxin + H+ ⇌ Oxidized ferredoxin + 1-hydroxy-2-methyl-2-(E)-butenyl 4-diphosphate + H2O in the cytosol. MECDPDH4E, encoded by bin_151_peg_1902.